# Biosynthesis of various plant secondary metabolites - Caulobacter vibrioides CB15
KEGG pathway ccr00999
Organism: Caulobacter vibrioides CB15 (Prokaryotes > Bacteria > Alphaproteobacteria > Caulobacter)
Derived from the reference map by orthology, which does not show that the pathway is active here.
Class: Metabolism > Biosynthesis of other secondary metabolites

[Reactions]
  L-Methionine => S-Adenosyl-L-methionine. Orthophosphate + Diphosphate + S-Adenosyl-L-methionine <=> ATP + L-Methionine + H2O (R00177, EC 2.5.1.6). Catalysed by S-adenosylmethionine synthetase: CC_0050.
  cis-beta-D-Glucosyl-2-hydroxycinnamate => cis-2-Hydroxycinnamate. cis-beta-D-Glucosyl-2-hydroxycinnamate + H2O <=> cis-2-Hydroxycinnamate + D-Glucose (R04998, EC 3.2.1.21). Catalysed by beta-glucosidase: CC_1756, CC_1105, CC_0968, CC_2052, CC_0797, CC_3054; beta-glucosidase: CC_2136.
  3-Dehydroshikimate => 3,5-Dehydroshikimate. 3-Dehydroshikimate + NADP+ <=> 3,5-Dehydroshikimate + NADPH + H+ (R12885, EC 1.1.1.25). Catalysed by shikimate dehydrogenase: CC_0003.
